Fatty acid biosynthesis in an organism or community that the file does not name
Subsystem of rc_C_griseus (natJimenez/eukaryo_methods), a genome-scale metabolic model of an organism or community that the file does not name. It holds 35 reactions and 11 genes.
The model file names no subsystems; reactions are grouped by the subsystem or pathway that their identifiers have in BiGG, VMH, KEGG or MetaCyc, so a group may be only a fragment of its pathway.

1. acetyl-CoA carboxylase;acetyl CoA carboxylase;acetyl-coenzyme A carboxylase, mitochondrial, EC 6.4.1.2
   acetyl-CoA + ATP + hydrogencarbonate => ADP + malonyl-CoA + H+ + phosphate  (system)
   Genes: EGV94920.1 or EGV97372.1 or EGW10621.1

2. [acp] S-malonyltransferase;malonyl CoA-acyl carrier protein transacylase;malonyl CoA-acyl carrier protein transacylase, mitochondrial;[acyl-carrier protein] S-malonyltransferase;malonyl-CoA:ACP transacylase;[acyl-carrier-protein] S-malonyltransferase, EC 2.3.1.39
   ACP + malonyl-CoA => coenzyme A + MALONYL-ACP  (system)
   Genes: EGW03320.1

3. RXN-9549, EC 3.1.2.14
   Palmitoyl-ACPs + H2O => ACP + palmitate + H+  (system)
   Genes: EGW06286.1
   Evidence: PMID 16107329

4. palmitate:CoA ligase (AMP-forming);palmitate-CoA ligase, EC 6.2.1.3
   ATP + coenzyme A + palmitate => AMP + palmitoyl-CoA + diphosphate  (system)
   Genes: EGV98135.1 or EGW04996.1 or EGW06764.1

5. acetyl-CoA:ACP transacylase, EC 2.3.1.38
   acetyl-CoA + ACP <=> ACETYL-ACP + coenzyme A  (system)
   Genes: EGW06286.1

6. (3R)-3-hydroxybutanoyl-[acyl-carrier protein] dehydratase;(3R)-3-hydroxybutanoyl-[acp] dehydratase;(R)-3-hydroxybutanoyl-[acyl-carrier protein] hydro-lyase, EC 4.2.1.59
   Beta-3-hydroxybutyryl-ACPs => Crotonyl-ACPs + H2O  (system)
   Genes: EGW06286.1

7. myristoyl-ACP hydrolase activity, EC 3.1.2.14
   Myristoyl-ACPs + H2O => ACP + myristate + H+  (system)
   Genes: EGW06286.1
   Evidence: PMID 16107329

8. Acyl-[acyl-carrier-protein]:malonyl-[acyl-carrier-protein] C-acyltransferase (decarboxylating), EC 2.3.1.41, 2.3.1.85, 2.3.1.86, 2.3.1.179
   Malonyl-[acyl-carrier protein] + Acetyl-[acyl-carrier protein] <=> Acyl-carrier protein + Acetoacetyl-[acp] + CO2  (system)
   Genes: EGW06286.1 or EGV92261.1

9. (3R)-3-hydroxybutanoyl-[acyl-carrier protein]:NADP+ oxidoreductase, EC 1.1.1.100, 1.1.1.-, 2.3.1.85, 2.3.1.86
   (3R)-3-Hydroxybutanoyl-[acyl-carrier protein] + NADP+ <=> Acetoacetyl-[acp] + NADPH + H+  (system)
   Genes: EGW01375.1 or EGW06286.1

10. dodecanoyl-[acyl-carrier-protein]:malonyl-[acyl-carrier-protein] C-acyltransferase (decarboxylating), EC 2.3.1.41, 2.3.1.85, 2.3.1.86, 2.3.1.179
   Malonyl-[acyl-carrier protein] + Dodecanoyl-[acyl-carrier protein] <=> Acyl-carrier protein + 3-Oxotetradecanoyl-[acp] + CO2  (system)
   Genes: EGW06286.1 or EGV92261.1

11. butyryl-[acyl-carrier protein]:malonyl-[acyl-carrier-protein] C-acyltransferase (decarboxylating), EC 2.3.1.41, 2.3.1.85, 2.3.1.86, 2.3.1.179
   Malonyl-[acyl-carrier protein] + Butyryl-[acp] <=> Acyl-carrier protein + 3-Oxohexanoyl-[acp] + CO2  (system)
   Genes: EGW06286.1 or EGV92261.1

12. hexanoyl-[acyl-carrier protein]:malonyl-[acyl-carrier-protein] C-acyltransferase (decarboxylating), EC 2.3.1.41, 2.3.1.85, 2.3.1.86, 2.3.1.179
   Malonyl-[acyl-carrier protein] + Hexanoyl-[acp] <=> Acyl-carrier protein + 3-Oxooctanoyl-[acp] + CO2  (system)
   Genes: EGW06286.1 or EGV92261.1

13. Octanoyl-[acyl-carrier protein]:malonyl-[acyl-carrier-protein] C-acyltransferase (decarboxylating), EC 2.3.1.41, 2.3.1.85, 2.3.1.86, 2.3.1.179
   Malonyl-[acyl-carrier protein] + Octanoyl-[acp] <=> Acyl-carrier protein + 3-Oxodecanoyl-[acp] + CO2  (system)
   Genes: EGW06286.1 or EGV92261.1

14. Decanoyl-[acyl-carrier protein]:malonyl-[acyl-carrier-protein] C-acyltransferase (decarboxylating), EC 2.3.1.41, 2.3.1.85, 2.3.1.86, 2.3.1.179
   Malonyl-[acyl-carrier protein] + Decanoyl-[acp] <=> Acyl-carrier protein + 3-Oxododecanoyl-[acp] + CO2  (system)
   Genes: EGW06286.1 or EGV92261.1

15. Tetradecanoyl-[acyl-carrier protein]:malonyl-[acyl-carrier-protein] C-acyltransferase (decarboxylating), EC 2.3.1.41, 2.3.1.85, 2.3.1.86, 2.3.1.179
   Malonyl-[acyl-carrier protein] + Tetradecanoyl-[acp] <=> Acyl-carrier protein + 3-Oxohexadecanoyl-[acp] + CO2  (system)
   Genes: EGW06286.1 or EGV92261.1

16. R07762, EC 2.3.1.41, 2.3.1.179, 2.3.1.199, 2.3.1.-
   Malonyl-[acyl-carrier protein] + Hexadecanoyl-[acp] <=> Acyl-carrier protein + 3-Oxostearoyl-[acp] + CO2  (system)
   Genes: EGV92261.1

17. (3R)-3-hydroxypalmitoyl-[acyl-carrier-protein]:NADP+ oxidoreductase, EC 1.1.1.100, 1.1.1.-, 2.3.1.85, 2.3.1.86
   (3R)-3-Hydroxypalmitoyl-[acyl-carrier protein] + NADP+ <=> 3-Oxohexadecanoyl-[acp] + NADPH + H+  (system)
   Genes: EGW01375.1 or EGW06286.1

18. (3R)-3-hydroxydodecanoyl-[acyl-carrier-protein]:NADP+ oxidoreductase, EC 1.1.1.100, 1.1.1.-, 2.3.1.85, 2.3.1.86
   (3R)-3-Hydroxydodecanoyl-[acyl-carrier protein] + NADP+ <=> 3-Oxododecanoyl-[acp] + NADPH + H+  (system)
   Genes: EGW01375.1 or EGW06286.1

19. (3R)-3-hydroxydecanoyl-[acyl-carrier-protein]:NADP+ oxidoreductase, EC 1.1.1.100, 1.1.1.-, 2.3.1.85, 2.3.1.86
   (3R)-3-Hydroxydecanoyl-[acyl-carrier protein] + NADP+ <=> 3-Oxodecanoyl-[acp] + NADPH  (system)
   Genes: EGW01375.1 or EGW06286.1

20. (3R)-3-hydroxyoctanoyl-[acyl-carrier-protein]:NADP+ oxidoreductase, EC 1.1.1.100, 1.1.1.-, 2.3.1.85, 2.3.1.86
   (3R)-3-Hydroxyoctanoyl-[acyl-carrier protein] + NADP+ <=> 3-Oxooctanoyl-[acp] + NADPH + H+  (system)
   Genes: EGW01375.1 or EGW06286.1

21. (3R)-3-hydroxyhexanoyl-[acyl-carrier-protein]:NADP+ oxidoreductase, EC 1.1.1.100, 1.1.1.-, 2.3.1.85, 2.3.1.86
   (3R)-3-Hydroxyhexanoyl-[acyl-carrier protein] + NADP+ <=> 3-Oxohexanoyl-[acp] + NADPH + H+  (system)
   Genes: EGW01375.1 or EGW06286.1

22. (3R)-3-hydroxytetradecanoyl-[acyl-carrier-protein]:NADP+ oxidoreductase, EC 1.1.1.100, 1.1.1.-, 2.3.1.85, 2.3.1.86
   (3R)-3-Hydroxytetradecanoyl-[acyl-carrier protein] + NADP+ <=> 3-Oxotetradecanoyl-[acp] + NADPH + H+  (system)
   Genes: EGW01375.1 or EGW06286.1

23. butyryl-[acp]:NADP+ trans-2-oxidoreductase, EC 1.3.1.10, 1.3.1.39, 1.3.1.104, 1.3.1.-
   Butyryl-[acp] + NADP+ <=> But-2-enoyl-[acyl-carrier protein] + NADPH + H+  (system)
   Genes: EGW06286.1 or EGW01147.1

24. (3R)-3-hydroxydecanoyl-[acyl-carrier-protein] hydro-lyase, EC 2.3.1.85, 2.3.1.86, 2.3.1.-, 4.2.1.59
   (3R)-3-Hydroxydecanoyl-[acyl-carrier protein] <=> trans-Dec-2-enoyl-[acp] + H2O  (system)
   Genes: EGW06286.1

25. decanoyl-[acp]:NADP+ trans-2-oxidoreductase, EC 1.3.1.10, 1.3.1.39, 1.3.1.104, 1.3.1.-
   Decanoyl-[acp] + NADP+ <=> trans-Dec-2-enoyl-[acp] + NADPH + H+  (system)
   Genes: EGW06286.1 or EGW01147.1

26. (3R)-3-hydroxyoctanoyl-[acyl-carrier-protein] hydro-lyase, EC 2.3.1.85, 2.3.1.86, 2.3.1.-, 4.2.1.59
   (3R)-3-Hydroxyoctanoyl-[acyl-carrier protein] <=> trans-Oct-2-enoyl-[acp] + H2O  (system)
   Genes: EGW06286.1

27. octanoyl-[acp]:NADP+ trans-2-oxidoreductase, EC 1.3.1.10, 1.3.1.39, 1.3.1.104, 1.3.1.-
   Octanoyl-[acp] + NADP+ <=> trans-Oct-2-enoyl-[acp] + NADPH + H+  (system)
   Genes: EGW06286.1 or EGW01147.1

28. (3R)-3-hydroxypalmitoyl-[acyl-carrier-protein] hydro-lyase, EC 2.3.1.85, 2.3.1.86, 2.3.1.-, 4.2.1.59
   (3R)-3-Hydroxypalmitoyl-[acyl-carrier protein] <=> trans-Hexadec-2-enoyl-[acp] + H2O  (system)
   Genes: EGW06286.1

29. hexadecanoyl-[acp]:NADP+ trans-2-oxidoreductase, EC 1.3.1.10, 1.3.1.39, 1.3.1.104, 1.3.1.-
   Hexadecanoyl-[acp] + NADP+ <=> trans-Hexadec-2-enoyl-[acp] + NADPH + H+  (system)
   Genes: EGW06286.1 or EGW01147.1

30. (3R)-3-hydroxytetradecanoyl-[acyl-carrier-protein] hydro-lyase, EC 2.3.1.85, 2.3.1.86, 2.3.1.-, 4.2.1.59
   (3R)-3-Hydroxytetradecanoyl-[acyl-carrier protein] <=> trans-Tetradec-2-enoyl-[acp] + H2O  (system)
   Genes: EGW06286.1

31. tetradecanoyl-[acp]:NADP+ trans-2-oxidoreductase, EC 1.3.1.10, 1.3.1.39, 1.3.1.104, 1.3.1.-
   Tetradecanoyl-[acp] + NADP+ <=> trans-Tetradec-2-enoyl-[acp] + NADPH + H+  (system)
   Genes: EGW06286.1 or EGW01147.1

32. dodecanoyl-[acp]:NADP+ trans-2-oxidoreductase, EC 1.3.1.10, 1.3.1.39, 1.3.1.104, 1.3.1.-
   Dodecanoyl-[acyl-carrier protein] + NADP+ <=> trans-Dodec-2-enoyl-[acp] + NADPH + H+  (system)
   Genes: EGW06286.1 or EGW01147.1

33. (3R)-3-hydroxydodecanoyl-[acyl-carrier-protein] hydro-lyase, EC 2.3.1.85, 2.3.1.86, 2.3.1.-, 4.2.1.59
   (3R)-3-Hydroxydodecanoyl-[acyl-carrier protein] <=> trans-Dodec-2-enoyl-[acp] + H2O  (system)
   Genes: EGW06286.1

34. (3R)-3-hydroxyhexanoyl-[acyl-carrier-protein] hydro-lyase, EC 2.3.1.85, 2.3.1.86, 2.3.1.-, 4.2.1.59
   (3R)-3-Hydroxyhexanoyl-[acyl-carrier protein] <=> trans-Hex-2-enoyl-[acp] + H2O  (system)
   Genes: EGW06286.1

35. hexanoyl-[acp]:NADP+ trans-2-oxidoreductase, EC 1.3.1.10, 1.3.1.39, 1.3.1.104, 1.3.1.-
   Hexanoyl-[acp] + NADP+ <=> trans-Hex-2-enoyl-[acp] + NADPH + H+  (system)
   Genes: EGW06286.1 or EGW01147.1